iML1515_NMN_calvin_anaerobic (SystemsBioinformatics/CatProductsAnalysis): Exchange and demand reactions
Organism: Escherichia coli str. K-12 substr. MG1655
331 reactions.

Boundary reactions, extracellular space, both ways: Phosphate; CO2; Iron (Fe3+); H+; Manganese; Fe2+; D-Glucose; Zinc; Magnesium; Calcium; Nickel; Copper; Selenate; Co2+; H2O; Molybdate; Sulfate; Ammonium; Potassium; Sodium; Chloride; Tungstate; Selenite; Biotin.
Boundary reactions, extracellular space, leaves the system: L-Methionine; L-Methionine Sulfoxide; N-Acetyl-D-glucosamine; Cellobiose; L-Carnitine; Hypoxanthine; L-Isoleucine; L-Lactate; L-Leucine; D-Gluconate; Nitrate; Ornithine; L-Glutamine; L-Proline; D-Mannose; Adenine; 4-Aminobutanoate; Acetate; 2-Oxoglutarate; L-Arginine; Succinate; Thymidine; D-Ribose; L-Tyrosine; Cytidine; Deoxycytidine; Fumarate; D-Sorbitol; L-Glutamate; Guanine; Putrescine; Spermidine; Thymine; Xanthosine; Allantoin; Uracil; L-Valine; Xanthine; Deoxyguanosine; L-Arabinose; D-Fructose; D-Galactose; D-Xylose; Deoxyuridine; Formate; Glycine; Hydrogen; L-Lysine; L-Serine; Thiamin; L-Tryptophan; Deoxyinosine; FMN; Oxidized glutathione; Trimethylamine N-oxide; Acetaldehyde; Melibiose; Sucrose; Trehalose; Hexadecenoate (n-C16:1); D-Lactate; Tetradecenoate (n-C14:1); Hydrogen sulfide; Reduced glutathione; Meso-2,6-Diaminoheptanedioate; N-Acetylneuraminate; AMP; Dihydroxyacetone; L-Fucose; D-Methionine; L-tartrate; Taurine; Maltopentaose; D-Glyceraldehyde; D-Glucuronate; NMN; Urea; D-Fructose 6-phosphate; L-Rhamnose; Tetradecanoate (n-C14:0); Glycolate; D-Glucose 6-phosphate; 2-Dehydro-3-deoxy-D-gluconate; S-Methyl-L-methionine; D-Galactarate; L-Idonate; Indole; 3-hydroxycinnamic acid; Acetoacetate; N-Acetyl-D-mannosamine; D-Galacturonate; Adenosine; Inosine; Glycerol 3-phosphate; Butyrate (n-C4:0); Lactose; Octadecanoate (n-C18:0); Cob(I)alamin; Nicotinate; Deoxyadenosine; D-Serine; D-Glucosamine 6-phosphate; 1,5-Diaminopentane; Octadecenoate (n-C18:1); Cyanate; D-Galactonate; Glycine betaine; Sulfite; L-Ascorbate; Beta-Alanine; Agmatine; Myo-Inositol hexakisphosphate; Phosphonate; Hexanoate (n-C6:0); L-Lyxose; N-Acetylmuramate; Decanoate (n-C10:0); D-Allose; Octanoate (n-C8:0); L-Xylulose; GDP; GTP; Trimethylamine; D-Fructuronate; Maltotriose; Cobinamide; Aerobactin; Coprogen; Methane; Adenosylcobalamin; Propionate (n-C3:0); Nitric oxide; Flavin adenine dinucleotide oxidized; Methanol; Fe(III)dicitrate; Fe(III)hydroxamate; Ferrichrome; Fe-enterobactin; Generic ferrioxamine-Fe-III; 3 AMP; Guanosine 3 phosphate; 3 UMP; (R)-Glycerate; (enterobacterial common antigen)x4 core oligosaccharide lipid A; D-Malate; Mercury charged 2; Protoheme; Methanesulfonate; 2',3'-Cyclic AMP; 2',3'-Cyclic GMP.
Boundary reactions, extracellular space, leaves the system: 2',3'-Cyclic UMP; Sulfoacetate; Butanesulfonate; Ethanesulfonate; Tyramine; IMP; Fe(III)hydoxamate, unloaded; 2,3-diaminopropionate; Cadmium; Enterochelin; Ferrichrome minus Fe(III); Cys Gly; N,N'-diacetylchitobiose; GMP; Hydrogen peroxide; UMP; Pyridoxamine; Fructoselysine; Phosphoethanolamine KDO(2)-lipid (A); Hepta-acylated core oligosaccharide lipid A (E. coli); Ethanolamine; Hexadecanoate (n-C16:0); D-Glucarate; D-Alanine; D-Mannitol; Maltose; (R)-Pantothenate; L-Asparagine; Citrate; Nitrite; D-Glucosamine; Myo-Inositol; L-Phenylalanine; L-Threonine; Uridine; Dodecanoate (n-C12:0); Alpha-D-Ribose 5-phosphate; Glycerol 2-phosphate; Hepta-acylated KDO(2)-lipid (A); CMP; Maltohexaose; Cytosine; Ethanol; Sn-Glycero-3-phosphoethanolamine; Phenylacetaldehyde; L-Histidine; Dimethyl sulfoxide; (S)-Propane-1,2-diol; Phenylpropanoate; N-Acetyl-D-glucosamine 1-phosphate; Galactitol; D-Glucuronate 1-phosphate; L-Threonine O-3-phosphate; Formaldehyde; Pyridoxine; N-Acetyl-D-galactosamine; Sulfur dioxide; Dimethyl sulfide; N-Acetyl-D-galactosamine 1-phosphate; Hydrogen cyanide; Phosphotyrosine; UDP-N-acetyl-D-glucosamine; UDP-N-acetyl-D-galactosamine; UDPglucose; UDPgalactose; UDP-D-glucuronate; 1,4-alpha-D-glucan; O-Phospho-L-serine; Xanthosine 5'-phosphate; DAMP; DIMP C10H12N4O7P; Thiocyanate; Ferric 2,3-dihydroxybenzoylserine; Ferroxamine minus Fe(3); Sn-Glycero-3-phosphocholine; Glycerophosphoglycerol; Sn-Glycero-3-phospho-1-inositol; Glycerophosphoserine; Phenethylamine; 3,4-Dihydroxyphenylacetaldehyde; L-Cysteine; Guanosine; Orotate; 2(alpha-D-Mannosyl)-D-glycerate; L-methionine-R-sulfoxide; DGMP; 4-Hydroxyphenylacetaldehyde; 3-(3-hydroxy-phenyl)propionate; D-Mannose 6-phosphate; Thiosulfate; Nitrous oxide; Maltotetraose; D-Alanyl-D-alanine; DTMP; Lipoate; Pyridoxal; D-Glucose 1-phosphate; L-Prolinylglycine; Beta D-Galactose; DUMP; (R)-Propane-1,2-diol; Superoxide anion; Alpha-D-Galactose 1-phosphate; DCMP; 2',3'-Cyclic CMP; 3 CMP; Urate; Shikimate; Coprogen unloaded (no Fe(III)); Silver; D-Cysteine; O-Acetyl-L-serine; Cu+; Aerobactin minus Fe3; Dopamine; D-tartrate; L-Galactonate; L-Homoserine; D-Carnitine; L-alanine-D-glutamate-meso-2,6-diaminoheptanedioate-D-alanine; 5-Dehydro-D-gluconate; L-alanine-D-glutamate-meso-2,6-diaminoheptanedioate; Psicoselysine; N-Acetyl-D-glucosamine(anhydrous)N-Acetylmuramic acid; Propanal; L-alanine-D-glutamate; 5-Methylthio-D-ribose; L-alanine-L-glutamate; Tetracycline; Minocycline; Arbutin; D-Xylonate; (2R,4S)-2-methyl-2,3,3,4-tetrahydroxytetrahydrofuran; Doxorubicin; 2,3-Dihydroxypropane-1-sulfonate; Cesium ion; Fusidic acid; Methylphosphonic acid; Chloramphenicol; Novobiocin; 2 Deoxy D glucose; Sulphoquinovose; 4-aminobenzoyl-glutamate; Rifampin; 1-O-methyl-Beta-D-glucuronate; Quinate; 3-Hydroxypropanoate; Lumped biomass extracellular.
Boundary reactions, extracellular space, closed by default: O2; Protein macromolecule extracellular; Lipid macromolecule extracellular; Lipopolysaccharide macromolecule extracellular; Murein macromolecule extracellular; DNA macromolecule extracellular; RNA macromolecule extracellular; Lumped cofactor extracellular; Lumped ions extracellular.